SRR9220801.asm1 (Gibbons-Lab/2021_microbiome_course_data): Alternate Carbon and Nitrogen source, Amines and Polyamines Metabolism
Organism: an organism or community that the file does not name
21 reactions and 14 genes.
The model file names no subsystems; reactions are grouped by the subsystem or pathway that their identifiers have in BiGG, VMH, KEGG or MetaCyc, so a group may be only a fragment of its pathway.

- Betaine aldehyde + H2O + Nicotinamide adenine dinucleotide phosphate → Glycine betaine + 2 H+ + Nicotinamide adenine dinucleotide phosphate - reduced in the cytosol. Betaine-aldehyde dehydrogenase (EC 1.2.1.8), encoded by k141_3_33.
- Glycine betaine + H2O + O2 → N,N-Dimethylglycine + Formaldehyde + Hydrogen peroxide in the cytosol. Glycine betaine demethylase, encoded by k141_254_16.
- N,N-Dimethylglycine + H2O + Nicotinamide adenine dinucleotide ⇌ Formaldehyde + H+ + Nicotinamide adenine dinucleotide - reduced + Sarcosine in the cytosol. Dimethylglycine dehydrogenase, encoded by k141_245_179 and k141_76_37.
- O2 + Sarcosine + 5,6,7,8-Tetrahydrofolate → Glycine + Hydrogen peroxide + 5,10-Methylenetetrahydrofolate in the cytosol. Sarcosine oxidase  tetrahydrofolate dependent, encoded by k141_216_21.
- Choline sulfate + H2O → Choline + H+ + Sulfate in the cytosol. CHOLINE-SULFATASE-RXN (EC 3.1.6.6), encoded by k141_184_97.
- Creatine cytosol + H2O → Sarcosine + Urea in the cytosol. Creatinase, encoded by k141_90_18.
- L-Carnitine + Nicotinamide adenine dinucleotide → 3 dehydrocarnitine + H+ + Nicotinamide adenine dinucleotide - reduced in the cytosol. Carnitine 3 dehydrogenase, no gene assigned.
- 3 dehydrocarnitine + Succinyl-CoA → 3 dehydrocarnitine coenzyme A + Succinate in the cytosol. 3 oxoacid CoA transferase  Succinyl CoA dehydrocarnitine, encoded by k141_115_31 and k141_115_32.
- Coenzyme A + 3 dehydrocarnitine coenzyme A ⇌ Acetyl-CoA + Glycine betaine coenzyme A in the cytosol. Glycine betaine CoA C acetyltransferase, encoded by k141_316_29.
- Glycine betaine coenzyme A + H2O → Coenzyme A + Glycine betaine + H+ in the cytosol. Glycine betaine CoA thioesterase, no gene assigned.
- Gamma glutamyl gamma delta Aminovalerate acid + H2O → 5-Aminopentanoate + L-Glutamate in the cytosol. Gamma glutamyl delta amino valeric acid hydrolase, encoded by k141_48_39.
- 1,5-Diaminopentane + ATP + L-Glutamate → ADP + Gamma glutamyl cadaverine synthase + H+ + Phosphate in the cytosol. Gamma glutamyl cadaverine synthase, encoded by k141_48_38.
- Gamma glutamyl cadaverine synthase + H2O + O2 → Gamma glutamyl delta Aminopentanal + Hydrogen peroxide + Ammonium in the cytosol. Gamma glutamyl cadaverine oxidase, encoded by k141_48_42.
- Gamma glutamyl delta Aminopentanal + H2O + Nicotinamide adenine dinucleotide ⇌ Gamma glutamyl gamma delta Aminovalerate acid + 2 H+ + Nicotinamide adenine dinucleotide - reduced in the cytosol. Gamma glutamyl delta aminovalerate dehydrogenase, encoded by k141_48_41.
- 1 3 Diaminopropane + ATP + L-Glutamate → ADP + Gamma glutamyl diaminopropane + H+ + Phosphate in the cytosol. Gamma glutamyl diaminopropane synthase, encoded by k141_48_38.
- Gamma glutamyl diaminopropane + H2O + O2 → Gamma glutamyl beta Aminopropion aldehyde + Hydrogen peroxide + Ammonium in the cytosol. Gamma glutamyl diaminopropane oxidase, encoded by k141_48_42.
- Gamma glutamyl beta Aminopropion aldehyde + H2O + Nicotinamide adenine dinucleotide ⇌ Gamma glutamyl gamma beta Aminopropionate + 2 H+ + Nicotinamide adenine dinucleotide - reduced in the cytosol. Gamma glutamyl beta aminopropionate dehydrogenase, encoded by k141_48_41.
- Gamma glutamyl gamma beta Aminopropionate + H2O → Beta-Alanine + L-Glutamate in the cytosol. Gamma glutamyl beta aminopropionic acid hydrolase, encoded by k141_48_39.
- ATP + L-Glutamate + Spermidine → ADP + Gamma glutamyl spermidine + H+ + Phosphate in the cytosol. Gamma glutamyl spermidine synthase, encoded by k141_48_38.
- Gamma glutamyl spermidine + H2O + O2 → 1 3 Diaminopropane + Gamma-glutamyl-gamma-butyraldehyde + Hydrogen peroxide in the cytosol. Gamma glutamyl spermidine oxidase, encoded by k141_48_42.
- Gamma-glutamyl-gamma-butyraldehyde + H2O + Nicotinamide adenine dinucleotide ⇌ Gamma-glutamyl-gamma aminobutyric acid + 2 H+ + Nicotinamide adenine dinucleotide - reduced in the cytosol. Gamma glutamyl gamma aminobutyric acid dehydrogenase, encoded by k141_48_41.

Genes: k141_3_33, k141_184_97, k141_90_18, k141_245_179, k141_76_37, k141_254_16, k141_48_39, k141_48_41, k141_48_42, k141_48_38, k141_316_29, k141_115_31, k141_115_32, k141_216_21